Terpenoid backbone biosynthesis in Ricinus communis
Subsystem of Ricinus_communis_SEED_model (dengxiao01/model_contorl), a genome-scale metabolic model of Ricinus communis. It holds 24 reactions and 18 genes.
The model file names no subsystems; reactions are grouped by the subsystem or pathway that their identifiers have in BiGG, VMH, KEGG or MetaCyc, so a group may be only a fragment of its pathway.

- Isopentenyldiphosphate <-> DMAPP in the mitochondria_0. Isopentenyl-diphosphate delta3-delta2-isomerase (EC 5.3.3.2), encoded by 29929.m004583.
- Isopentenyldiphosphate + DMAPP -> PPi + H+ + Geranyldiphosphate in the mitochondria_0. Dimethylallyl-diphosphate:isopentenyl-diphosphate (EC 2.5.1.1), encoded by 29358.m000044 or 29759.m000284 or 29629.m001434.
- Isopentenyldiphosphate + Farnesyldiphosphate -> PPi + H+ + Geranylgeranyl diphosphate in the mitochondria_0. trans trans Farnesyl diphosphate isopentenyl diphosphate farnesyltranstransferase m0 (EC 2.5.1.29), encoded by (29646.m001058 or 30091.m000229) or (29989.m000426 or 29759.m000284) or 29646.m001058.
- Isopentenyldiphosphate + Farnesyldiphosphate -> PPi + H+ + Geranylgeranyl diphosphate in the endoplasmic_Reticulum_0. trans trans Farnesyl diphosphate isopentenyl diphosphate farnesyltranstransferase r0 (EC 2.5.1.29), encoded by (29646.m001058 or 30091.m000229) or (29989.m000426 or 29759.m000284) or 29646.m001058.
- 2 NADPH + 2 H+ + HMG-CoA -> 2 NADP + CoA + Mevalonic acid in the cytosol_0. Mevalonate NADP plus oxidoreductase CoA acylating (EC 1.1.1.34), encoded by 30162.m001288 or 29682.m000571 or 30170.m013805.
- ATP + Mevalonic acid -> ADP + H+ + 5-phosphomevalonate in the cytosol_0. ATP:(R)-mevalonate 5-phosphotransferase (EC 2.7.1.36), encoded by 30128.m008760 or 29656.m000490.
- ATP + H+ + 5-phosphomevalonate <-> ADP + 5-diphosphomevalonate in the cytosol_0. ATP:(R)-5-phosphomevalonate phosphotransferase (EC 2.7.4.2), encoded by 29736.m002105.
- ATP + 5-diphosphomevalonate -> ADP + Phosphate + CO2 + Isopentenyldiphosphate in the cytosol_0. ATP R 5 diphosphomevalonate carboxy lyase adding ATP isopentenyl diphosphate forming (EC 4.1.1.33), encoded by 29839.m000431.
- Isopentenyldiphosphate <-> DMAPP in the cytosol_0. Isopentenyl-diphosphate delta3-delta2-isomerase (EC 5.3.3.2), encoded by 29929.m004583.
- Isopentenyldiphosphate + DMAPP -> PPi + H+ + Geranyldiphosphate in the cytosol_0. Dimethylallyl-diphosphate:isopentenyl-diphosphate (EC 2.5.1.1), encoded by 29358.m000044 or 29759.m000284 or 29629.m001434.
- Isopentenyldiphosphate + Geranyldiphosphate -> PPi + H+ + Farnesyldiphosphate in the cytosol_0. Geranyl-diphosphate:isopentenyl-diphosphate geranyltrans-transferase (EC 2.5.1.10), encoded by 29358.m000044 or 29629.m001434.
- 2 NADPH + 2 H+ + HMG-CoA -> 2 NADP + CoA + Mevalonic acid in the endoplasmic_Reticulum_0. Mevalonate NADP plus oxidoreductase CoA acylating r0 (EC 1.1.1.34), encoded by 30162.m001288 or 29682.m000571 or 30170.m013805.
- ATP + H+ + 5-phosphomevalonate <-> ADP + 5-diphosphomevalonate in the peroxisome_0. ATP:(R)-5-phosphomevalonate phosphotransferase (EC 2.7.4.2), encoded by 29736.m002105.
- ATP + 5-diphosphomevalonate -> ADP + Phosphate + CO2 + Isopentenyldiphosphate in the peroxisome_0. ATP R 5 diphosphomevalonate carboxy lyase adding ATP isopentenyl diphosphate forming x0 (EC 4.1.1.33), encoded by 29839.m000431.
- CTP + 2-C-methyl-D-erythritol4-phosphate <-> PPi + 4--cytidine5-diphospho-2-C-methyl-D-erythritol in the stroma_0. CTP: 2-C-Methyl-D-erythritol 4-phosphate cytidylyltransferase (EC 2.7.7.60), encoded by unknown gene.
- ATP + 4--cytidine5-diphospho-2-C-methyl-D-erythritol -> ADP + H+ + 2-phospho-4--cytidine5-diphospho-2-C-methyl-D-erythritol in the stroma_0. ATP 4 Cytidine 5 diphospho 2 C methyl D erythritol 2 phosphotransferase d0 (EC 2.7.1.148), encoded by 29785.m000940.
- 2-phospho-4--cytidine5-diphospho-2-C-methyl-D-erythritol -> CMP + 2-C-methyl-D-erythritol2-4-cyclodiphosphate in the stroma_0. 2 Phospho 4 cytidine 5 diphospho 2 C methyl D erythritol CMP lyase cyclizing d0 (EC 4.6.1.12), encoded by unknown gene.
- NADP + 2-C-methyl-D-erythritol4-phosphate <-> NADPH + H+ + 1-deoxy-D-xylulose5-phosphate in the stroma_0. 1-Deoxy-D-xylulose-5-phosphate isomeroreductase (EC 1.1.1.267), encoded by 29842.m003536 or 30147.m013949.
- NADPH + H+ + 1-Hydroxy-2-methyl-2-butenyl 4-diphosphate -> H2O + NADP + Isopentenyldiphosphate in the stroma_0. isopentenyl-diphosphate:NAD(P)+ oxidoreductase (EC 1.17.1.2), encoded by 29851.m002455.
- Isopentenyldiphosphate <-> DMAPP in the stroma_0. Isopentenyl-diphosphate delta3-delta2-isomerase (EC 5.3.3.2), encoded by 29929.m004583.
- Isopentenyldiphosphate + Farnesyldiphosphate -> PPi + H+ + Geranylgeranyl diphosphate in the stroma_0. trans trans Farnesyl diphosphate isopentenyl diphosphate farnesyltranstransferase d0 (EC 2.5.1.29), encoded by (29646.m001058 or 30091.m000229) or (29989.m000426 or 29759.m000284) or 29646.m001058.
- NADPH + H+ + 1-Hydroxy-2-methyl-2-butenyl 4-diphosphate -> H2O + NADP + DMAPP in the stroma_0. dimethyallyl diphosphate:NADP+ oxidoreductase (EC 1.17.1.2), encoded by 29851.m002455.
- NADH + H+ + 1-Hydroxy-2-methyl-2-butenyl 4-diphosphate -> H2O + NAD + DMAPP in the stroma_0. 1-hydroxy-2-methyl-2-(E)-butenyl 4-diphosphate reductase (dmpp) (EC 1.17.1.2), encoded by 29851.m002455.
- NADH + H+ + 1-Hydroxy-2-methyl-2-butenyl 4-diphosphate -> H2O + NAD + Isopentenyldiphosphate in the stroma_0. isopentenyl diphosphate NAD plus oxidoreductase d0 (EC 1.17.1.2), encoded by 29851.m002455.